Lipopolysaccharide biosynthesis - Escherichia coli LF82
KEGG pathway elf00540
Organism: Escherichia coli LF82 (Prokaryotes > Bacteria > Enterobacteria > Escherichia)
Projected from a reference pathway through KEGG orthologs, so not all of it need apply to this organism.
Class: Metabolism > Glycan biosynthesis and metabolism

KDO2-lipid A biosynthesis, Raetz pathway, LpxL-LpxM type (module M00060, complete in this genome)
(1) UDP-N-acetyl-alpha-D-glucosamine => UDP-3-O-(3-hydroxytetradecanoyl)-N-acetylglucosamine. (3R)-3-Hydroxytetradecanoyl-[acyl-carrier protein] + UDP-N-acetyl-alpha-D-glucosamine <=> Acyl-carrier protein + UDP-3-O-(3-hydroxytetradecanoyl)-N-acetylglucosamine (R04567, EC 2.3.1.129). Catalysed by UDP-N-acetylglucosamine acyltransferase: lpxA (LF82_1224).
(2) UDP-3-O-(3-hydroxytetradecanoyl)-N-acetylglucosamine => UDP-3-O-(3-hydroxytetradecanoyl)-D-glucosamine. UDP-3-O-(3-hydroxytetradecanoyl)-N-acetylglucosamine + H2O <=> UDP-3-O-(3-hydroxytetradecanoyl)-D-glucosamine + Acetate (R04587, EC 3.5.1.108). Catalysed by UDP-3-O-[3-hydroxymyristoyl] N-acetylglucosamine deacetylase: lpxC (LF82_1226).
(3) UDP-3-O-(3-hydroxytetradecanoyl)-D-glucosamine => UDP-2,3-bis(3-hydroxytetradecanoyl)glucosamine. UDP-3-O-(3-hydroxytetradecanoyl)-D-glucosamine + (3R)-3-Hydroxytetradecanoyl-[acyl-carrier protein] <=> UDP-2,3-bis(3-hydroxytetradecanoyl)glucosamine + Acyl-carrier protein (R04550, EC 2.3.1.191). Catalysed by UDP-3-O-[3-hydroxymyristoyl] glucosamine N-acyltransferase: lpxD (LF82_1227).
(4) UDP-2,3-bis(3-hydroxytetradecanoyl)glucosamine => Lipid X. UDP-2,3-bis(3-hydroxytetradecanoyl)glucosamine + H2O <=> UMP + Lipid X (R04549, EC 3.6.1.54). Catalysed by UDP-2,3-diacylglucosamine hydrolase: lpxH (LF82_1228).
(5) UDP-2,3-bis(3-hydroxytetradecanoyl)glucosamine + Lipid X => Lipid A disaccharide. UDP-2,3-bis(3-hydroxytetradecanoyl)glucosamine + Lipid X <=> UDP + Lipid A disaccharide (R04606, EC 2.4.1.182). Catalysed by lipid-A-disaccharide synthase: lpxB (LF82_1225).
(6) Lipid A disaccharide => 2,3,2'3'-Tetrakis(3-hydroxytetradecanoyl)-D-glucosaminyl-1,6-beta-D-glucosamine 1,4'-bisphosphate. ATP + Lipid A disaccharide <=> ADP + 2,3,2'3'-Tetrakis(3-hydroxytetradecanoyl)-D-glucosaminyl-1,6-beta-D-glucosamine 1,4'-bisphosphate (R04657, EC 2.7.1.130). Catalysed by tetraacyldisaccharide 4'-kinase: lpxK (LF82_1229).
(7) 2,3,2'3'-Tetrakis(3-hydroxytetradecanoyl)-D-glucosaminyl-1,6-beta-D-glucosamine 1,4'-bisphosphate => 3-Deoxy-D-manno-octulosonyl-lipid IV(A). 2,3,2'3'-Tetrakis(3-hydroxytetradecanoyl)-D-glucosaminyl-1,6-beta-D-glucosamine 1,4'-bisphosphate + CMP-3-deoxy-D-manno-octulosonate <=> 3-Deoxy-D-manno-octulosonyl-lipid IV(A) + CMP (R04658, EC 2.4.99.12). Catalysed by 3-deoxy-D-manno-octulosonic-acid transferase: waaA (LF82_2419).
(8) 3-Deoxy-D-manno-octulosonyl-lipid IV(A) => KDO2-lipid IVA. 3-Deoxy-D-manno-octulosonyl-lipid IV(A) + CMP-3-deoxy-D-manno-octulosonate <=> KDO2-lipid IVA + CMP (R05074, EC 2.4.99.13). Catalysed by 3-deoxy-D-manno-octulosonic-acid transferase: waaA.
(9) KDO2-lipid IVA => Lauroyl-KDO2-lipid IV(A). Dodecanoyl-[acyl-carrier protein] + KDO2-lipid IVA <=> Lauroyl-KDO2-lipid IV(A) + Acyl-carrier protein (R05146, EC 2.3.1.241). Catalysed by Kdo2-lipid IVA lauroyltransferase/acyltransferase: lpxL (LF82_1230).
(10) Lauroyl-KDO2-lipid IV(A) => KDO2-lipid A. Tetradecanoyl-[acp] + Lauroyl-KDO2-lipid IV(A) <=> KDO2-lipid A + Acyl-carrier protein (R05075, EC 2.3.1.243). Catalysed by lauroyl-Kdo2-lipid IVA myristoyltransferase: lpxM (LF82_1231).

Further reactions
1-Dephospho-KDO2-lipid A => 1-PEtN-KDO2-lipid A. Phosphatidylethanolamine + 1-Dephospho-KDO2-lipid A <=> Diacylglycerol + 1-PEtN-KDO2-lipid A (R12202, EC 2.7.8.43). Catalysed by lipid A ethanolaminephosphotransferase: eptA (LF82_0574).
Undecaprenyl phosphate alpha-L-Ara4N + 2,3,2'3'-Tetrakis(3-hydroxytetradecanoyl)-D-glucosaminyl-1,6-beta-D-glucosamine 1,4'-bisphosphate => Lipid IIA. Undecaprenyl phosphate alpha-L-Ara4N + 2,3,2'3'-Tetrakis(3-hydroxytetradecanoyl)-D-glucosaminyl-1,6-beta-D-glucosamine 1,4'-bisphosphate <=> Lipid IIA + di-trans,poly-cis-Undecaprenyl phosphate (R09773, EC 2.4.2.43). Catalysed by 4-amino-4-deoxy-L-arabinose transferase: arnT (LF82_0139).
Lipid IIA => Lipid IIB. Palmitoylphosphatidylcholine + Lipid IIA <=> 2-Acyl-sn-glycero-3-phosphocholine + Lipid IIB (R12206, EC 2.3.1.251). Catalysed by lipid IVA palmitoyltransferase: pagP (LF82_1590).
2,3,2'3'-Tetrakis(3-hydroxytetradecanoyl)-D-glucosaminyl-1,6-beta-D-glucosamine 1,4'-bisphosphate => Lipid IVB. Palmitoylphosphatidylcholine + 2,3,2'3'-Tetrakis(3-hydroxytetradecanoyl)-D-glucosaminyl-1,6-beta-D-glucosamine 1,4'-bisphosphate <=> 2-Acyl-sn-glycero-3-phosphocholine + Lipid IVB (R12187, EC 2.3.1.251). Catalysed by lipid IVA palmitoyltransferase: pagP.
Undecaprenyl phosphate alpha-L-Ara4N + Lipid IVB => Lipid IIB. Undecaprenyl phosphate alpha-L-Ara4N + Lipid IVB <=> Lipid IIB + di-trans,poly-cis-Undecaprenyl phosphate (R12207, EC 2.4.2.43). Catalysed by 4-amino-4-deoxy-L-arabinose transferase: arnT.
Deacyl-lipid IVA => Deacyl-lipid IVB. Palmitoylphosphatidylcholine + Deacyl-lipid IVA <=> 2-Acyl-sn-glycero-3-phosphocholine + Deacyl-lipid IVB (R12200, EC 2.3.1.251). Catalysed by lipid IVA palmitoyltransferase: pagP.
KDO2-lipid IVA => (9Z)-Hexadec-9-enoyl-KDO2-lipid IV(A). Hexadecenoyl-[acyl-carrier protein] + KDO2-lipid IVA <=> (9Z)-Hexadec-9-enoyl-KDO2-lipid IV(A) + Acyl-carrier protein (R10906, EC 2.3.1.242). Catalysed by KDO2-lipid IV(A) palmitoleoyltransferase: lpxP (LF82_1232).
(9Z)-Hexadec-9-enoyl-KDO2-lipid IV(A) => Palmitoleoyl-myristoyl-KDO2-lipid A. Tetradecanoyl-[acp] + (9Z)-Hexadec-9-enoyl-KDO2-lipid IV(A) <=> Palmitoleoyl-myristoyl-KDO2-lipid A + Acyl-carrier protein (R12197, EC 2.3.1.243). Catalysed by lauroyl-Kdo2-lipid IVA myristoyltransferase: lpxM.
Undecaprenyl phosphate alpha-L-Ara4N + KDO2-lipid A => alpha-Kdo-(2->4)-alpha-Kdo-(2->6)-[4-P-L-Ara4N]-lipid A. KDO2-lipid A + Undecaprenyl phosphate alpha-L-Ara4N <=> alpha-Kdo-(2->4)-alpha-Kdo-(2->6)-[4-P-L-Ara4N]-lipid A + di-trans,poly-cis-Undecaprenyl phosphate (R09781, EC 2.4.2.43). Catalysed by 4-amino-4-deoxy-L-arabinose transferase: arnT.
KDO2-lipid A => KDO2-lipid A 1-diphosphate. di-trans,poly-cis-Undecaprenyl diphosphate + KDO2-lipid A <=> di-trans,poly-cis-Undecaprenyl phosphate + KDO2-lipid A 1-diphosphate (R11186, EC 2.7.4.29). Catalysed by Kdo2-lipid A phosphotransferase: yeiU (LF82_3022).
KDO2-lipid A => PEtN-KDO2-lipid A. Phosphatidylethanolamine + KDO2-lipid A <=> 1,2-Diacyl-sn-glycerol + PEtN-KDO2-lipid A (R11204, EC 2.7.8.42). Catalysed by KDO II ethanolaminephosphotransferase: eptB (LF82_0575).
KDO2-lipid A => KDO2-lipid A 1-(2-aminoethyl diphosphate). Phosphatidylethanolamine + KDO2-lipid A <=> Diacylglycerol + KDO2-lipid A 1-(2-aminoethyl diphosphate) (R11555, EC 2.7.8.43). Catalysed by lipid A ethanolaminephosphotransferase: eptA.
KDO2-lipid A 1-(2-aminoethyl diphosphate) => KDO2-lipid A 1,4'-bis(2-aminoethyl diphosphate). Phosphatidylethanolamine + KDO2-lipid A 1-(2-aminoethyl diphosphate) <=> Diacylglycerol + KDO2-lipid A 1,4'-bis(2-aminoethyl diphosphate) (R11557, EC 2.7.8.43). Catalysed by lipid A ethanolaminephosphotransferase: eptA.
KDO2-lipid A => C16-KDO2-lipid A. Palmitoylphosphatidylcholine + KDO2-lipid A <=> 2-Acyl-sn-glycero-3-phosphocholine + C16-KDO2-lipid A (R12211, EC 2.3.1.251). Catalysed by lipid IVA palmitoyltransferase: pagP.
D-Arabinose 5-phosphate => 3-Deoxy-D-manno-octulosonate 8-phosphate. 3-Deoxy-D-manno-octulosonate 8-phosphate + Orthophosphate <=> Phosphoenolpyruvate + D-Arabinose 5-phosphate + H2O (R03254, EC 2.5.1.55). Catalysed by 2-dehydro-3-deoxyphosphooctonate aldolase (KDO 8-P synthase): kdsA (LF82_1150).
3-Deoxy-D-manno-octulosonate 8-phosphate => 3-Deoxy-D-manno-octulosonate. 3-Deoxy-D-manno-octulosonate 8-phosphate + H2O <=> 3-Deoxy-D-manno-octulosonate + Orthophosphate (R03350, EC 3.1.3.45). Catalysed by 3-deoxy-D-manno-octulosonate 8-phosphate phosphatase (KDO 8-P phosphatase): kdsC (LF82_1152).
3-Deoxy-D-manno-octulosonate => CMP-3-deoxy-D-manno-octulosonate. CTP + 3-Deoxy-D-manno-octulosonate <=> Diphosphate + CMP-3-deoxy-D-manno-octulosonate (R03351, EC 2.7.7.38). Catalysed by 3-deoxy-manno-octulosonate cytidylyltransferase (CMP-KDO synthetase): kdsB (LF82_1151), LF82_464.
Sedoheptulose 7-phosphate <=> D-glycero-beta-D-manno-Heptose 7-phosphate (R05645, EC 5.3.1.28). Catalysed by D-sedoheptulose 7-phosphate isomerase: lpcA (LF82_1217).
D-glycero-beta-D-manno-Heptose 7-phosphate => D-glycero-beta-D-manno-Heptose 1,7-bisphosphate. ATP + D-glycero-beta-D-manno-Heptose 7-phosphate <=> ADP + D-glycero-beta-D-manno-Heptose 1,7-bisphosphate (R05646, EC 2.7.1.167). Catalysed by D-beta-D-heptose 7-phosphate kinase / D-beta-D-heptose 1-phosphate adenosyltransferase: rfae (LF82_1849).
D-glycero-beta-D-manno-Heptose 1,7-bisphosphate => D-glycero-beta-D-manno-Heptose 1-phosphate. D-glycero-beta-D-manno-Heptose 1,7-bisphosphate + H2O <=> D-glycero-beta-D-manno-Heptose 1-phosphate + Orthophosphate (R05647, EC 3.1.3.82). Catalysed by D-glycero-D-manno-heptose 1,7-bisphosphate phosphatase: gmhB (LF82_0901).
D-glycero-beta-D-manno-Heptose 1-phosphate => ADP-D-glycero-beta-D-manno-heptose. ATP + D-glycero-beta-D-manno-Heptose 1-phosphate <=> Diphosphate + ADP-D-glycero-beta-D-manno-heptose (R05644, EC 2.7.7.70). Catalysed by D-beta-D-heptose 7-phosphate kinase / D-beta-D-heptose 1-phosphate adenosyltransferase: rfae.
ADP-D-glycero-beta-D-manno-heptose <=> ADP-L-glycero-beta-D-manno-heptose (R05176, EC 5.1.3.20). Catalysed by ADP-L-glycero-D-manno-heptose 6-epimerase: rfad (LF82_1848).
Sedoheptulose 7-phosphate <=> D-glycero-alpha-D-manno-Heptose 7-phosphate (R09769, EC 5.3.1.28). Catalysed by D-sedoheptulose 7-phosphate isomerase: lpcA.
D-glycero-alpha-D-manno-Heptose 1,7-bisphosphate => D-glycero-alpha-D-manno-Heptose 1-phosphate. D-glycero-alpha-D-manno-Heptose 1,7-bisphosphate + H2O <=> D-glycero-alpha-D-manno-Heptose 1-phosphate + Orthophosphate (R09771, EC 3.1.3.83). Catalysed by D-glycero-D-manno-heptose 1,7-bisphosphate phosphatase: gmhB.
Octadecanoyl-[acyl-carrier protein] + H. pylori KDO2-lipid IVA <=> Stearoyl-KDO2-lipid IVA + Acyl-carrier protein (R12193, EC 2.3.1.-). Catalysed by Kdo2-lipid IVA lauroyltransferase/acyltransferase: lpxL.
D-Arabinose 5-phosphate <=> D-Ribulose 5-phosphate (R01530, EC 5.3.1.13). Catalysed by arabinose-5-phosphate isomerase: kdsD (LF82_1153), LF82_461, LF82_448.
3-Deoxy-D-manno-octulosonyl-lipid IV(A) + CMP-3-deoxy-D-manno-octulosonate <=> Di[3-deoxy-D-manno-octulosonyl]-lipid IV(A) + CMP (R06285, EC 2.4.99.13). Catalysed by 3-deoxy-D-manno-octulosonic-acid transferase: waaA.

Other genes on the map
rfac (LF82_1847): Lipopolysaccharide heptosyltransferase 1 [K02841; EC 2.4.99.23]
rfaF (LF82_1850): adP-heptose--LPS heptosyltransferase 2 [K02843; EC 2.4.99.24]
rfaP (LF82_1853): Lipopolysaccharide core biosynthesis protein rfaP [K02848; EC 2.7.1.235]
yijP (LF82_3416): UPF0141 membrane protein yijP [K19353; EC 2.7.8.-]
rfaQ (LF82_1854): Lipopolysaccharide core biosynthesis glycosyltransferase rfa [K02849; EC 2.4.99.25]
yibD (LF82_3345): Uncharacterized glycosyltransferase yibD [K19354; EC 2.4.1.-]
LF82_561: Lipopolysaccharide core biosynthesis protein rfaY (EC 27--) [K02850; EC 2.7.1.-]
rfaG (LF82_1851): Lipopolysaccharide core biosynthesis protein rfaG [K02844; EC 2.4.1.-]
LF82_563: Lipopolysaccharide1,3-galactosyltransferase (EC 24144) [K03275; EC 2.4.1.-]
LF82_559: beta1,3-glucosyl transferase (EC 241-) [K12983; EC 2.4.1.-]
LF82_562: Lipopolysaccharide1,2-glucosyltransferase (EC 2 4158) [K03276; EC 2.4.1.-]
LF82_560: UDP-galactose:(Galactosyl) LPS alpha1, 2-galactosyl transferase [K12985; EC 2.4.1.-]
LF82_558: lipid A-core surface polymer ligase (EC 6---) [K02847; EC 2.4.99.26]

Modules complete in this genome
KDO2-lipid A biosynthesis, Raetz pathway, LpxL-LpxM type (M00060)
